Pyruvate metabolism in Pseudomonas aeruginosa DK2
Subsystem of AGORA2 Pseudomonas aeruginosa DK2, a genome-scale metabolic model of Pseudomonas aeruginosa DK2, version 2.01. It holds 27 reactions and 68 genes.
Reactions are grouped by the subsystem they have in other AGORA2 strains.

1. aldehyde dehydrogenase (aminoacetaldehyde, nad[c]) (AACGLYDH), EC 1.2.1.3
   Aminoacetaldehyde + Water + Nicotinamide adenine dinucleotide <-> Glycine + 2 proton + Nicotinamide adenine dinucleotide - reduced  (cytoplasm)
   Genes: WP_014834133.1 or WP_003117754.1 or PADK2_RS01850 or WP_003117412.1 or WP_004347719.1 or WP_003117844.1 or PADK2_RS15720 or WP_003088965.1 or WP_003102149.1 or PADK2_RS04285 or WP_003118226.1 or PADK2_RS01090 or PADK2_RS03795 or WP_003118247.1 or WP_003118109.1 or WP_003101230.1 or WP_003101377.1 or WP_003098285.1 or WP_003086325.1 or PADK2_RS28270

2. acetaldehyde dehydrogenase (acetylating) (ACALD), EC 1.2.1.10
   Acetaldehyde + Coenzyme A + Nicotinamide adenine dinucleotide <-> Acetyl-CoA + proton + Nicotinamide adenine dinucleotide - reduced  (cytoplasm)
   Genes: PADK2_RS15685

3. Acetyl-CoA:carbon-dioxide ligase (ADP-forming) (ACCOACL), EC 6.4.1.2
   Acetyl-CoA + Carboxybiotin-carboxyl-carrier protein -> Holocarboxylase (biotin covalent bound to Lys residue of apoC) + Malonyl-CoA  (cytoplasm)
   Genes: PADK2_RS08850 and PADK2_RS06210

4. phosphotransacetylase (PTAr), EC 2.3.1.8
   Acetyl-CoA + hydrogenphosphate <-> Acetyl phosphate + Coenzyme A  (cytoplasm)
   Genes: PADK2_RS21480 or WP_003114221.1

5. acetate kinase (ACKr), EC 2.7.2.1
   Acetate + ATP <-> Acetyl phosphate + ADP  (cytoplasm)
   Genes: WP_003085814.1 or PADK2_RS21475

6. acylphosphatase (2) (ACYP_2), EC 3.6.1.7
   Acetyl phosphate + Water -> Acetate + proton + hydrogenphosphate  (cytoplasm)
   Genes: PADK2_RS20850

7. Pyrophosphate:acetate phosphotransferase (PPIACPT)
   Acetate + Diphosphate -> Acetyl phosphate + hydrogenphosphate  (cytoplasm)
   Genes: WP_003100033.1 or PADK2_RS27380

8. Acyl-CoA hydrolase (ACOAH)
   Acyl coenzyme A + Water <-> R total + Coenzyme A + 2 proton  (cytoplasm)
   Genes: PADK2_RS29340 or PADK2_RS05695 or PADK2_RS11250

9. (R)-Acetoin racemase (ACTNR)
   (R)-Acetoin <-> (S)-Acetoin  (cytoplasm)
   Genes: WP_003085122.1 or PADK2_RS03075

10. 2-Oxogluterate synthase (AKGS), EC 1.2.4.2, 1.8.1.4, 2.3.1.61
   Carbon dioxide + Nicotinamide adenine dinucleotide - reduced + Succinyl-CoA -> 2-Oxoglutarate + Coenzyme A + Nicotinamide adenine dinucleotide  (cytoplasm)
   Genes: PADK2_RS17770 or PADK2_RS17760 or PADK2_RS17765

11. alcohol dehydrogenase (glycerol) (ALCD19), EC 1.1.1.1
   D-Glyceraldehyde + proton + Nicotinamide adenine dinucleotide - reduced <-> Glycerol + Nicotinamide adenine dinucleotide  (cytoplasm)
   Genes: WP_003117413.1 or PADK2_RS27450 or PADK2_RS15685 or WP_003113749.1 or PADK2_RS19885 or WP_003118209.1 or PADK2_RS28870 or PADK2_RS13935 or WP_014834086.1 or WP_014833990.1 or PADK2_RS15075

12. 2-Hydroxyethylenedicarboxylate hydro-lyase (HEDCHL)
   enol-Oxaloacetate <-> Acetylenedicarboxylate + Water  (cytoplasm)
   Genes: WP_023121510.1

13. acetylenedicarboxylate carboxy-lyase (pyruvate-forming) (ACTLDCCL)
   Acetylenedicarboxylate + Water + proton <-> Carbon dioxide + Pyruvate  (cytoplasm)
   Genes: WP_023121510.1

14. D-Lactate Dehydrogenase (LDH_D), EC 1.1.1.28
   D-lactate + Nicotinamide adenine dinucleotide <-> proton + Nicotinamide adenine dinucleotide - reduced + Pyruvate  (cytoplasm)
   Genes: PADK2_RS20995 or PADK2_RS20995

15. pyruvaldehyde NAD oxidoreductase (MTHGXLDH)
   Water + methylglyoxal + Nicotinamide adenine dinucleotide <-> 2 proton + Nicotinamide adenine dinucleotide - reduced + Pyruvate  (cytoplasm)
   Genes: WP_014834079.1 or WP_004343545.1

16. pyruvate oxidase (POX), EC 1.2.2.2
   Water + Pyruvate + Ubiquinone-8 -> Acetate + Carbon dioxide + Ubiquinol-8  (cytoplasm)
   Genes: PADK2_RS28195

17. Lactaldehyde Dehydrogenase (LCADi), EC 1.2.1.22
   Water + (S)-lactaldehyde + Nicotinamide adenine dinucleotide -> 2 proton + L-lactate + Nicotinamide adenine dinucleotide - reduced  (cytoplasm)
   Genes: PADK2_RS20500

18. L-Lactate dehydrogenase, irreversible (L_LACD)
   2 Ferricytochrome c + L-lactate -> 2 Ferrocytochrome C + 2 proton + Pyruvate  (cytoplasm)
   Genes: PADK2_RS25320 or PADK2_RS13400

19. L-Lactate dehydrogenase (ubiquinone) (L_LACD2), EC 1.1.2.3
   L-lactate + Ubiquinone-8 -> Pyruvate + Ubiquinol-8  (cytoplasm)
   Genes: PADK2_RS13400 or PADK2_RS25320

20. L-Lactate dehydrogenase (menaquinone) (L_LACD3), EC 1.1.2.3
   L-lactate + Menaquinone 8 -> Menaquinol 8 + Pyruvate  (cytoplasm)
   Genes: PADK2_RS25320 or PADK2_RS13400

21. Lactaldehyde Dehydrogenase (LCADi_D), EC 1.2.1.23
   Water + (R)-lactaldehyde + Nicotinamide adenine dinucleotide -> 2 proton + D-lactate + Nicotinamide adenine dinucleotide - reduced  (cytoplasm)
   Genes: WP_004343545.1 or WP_014834079.1

22. D-Lactate dehydrogenase irreversible (D_LACD), EC 1.1.2.4, 1.1.2.5
   2 Ferricytochrome c + D-lactate -> 2 Ferrocytochrome C + 2 proton + Pyruvate  (cytoplasm)
   Genes: PADK2_RS20995

23. D-lactate dehydrogenase (LDH_D2), EC 1.1.2.4
   D-lactate + Ubiquinone-8 -> Pyruvate + Ubiquinol-8  (cytoplasm)
   Genes: PADK2_RS20995

24. Malic Enzyme (NADP) (ME2), EC 1.1.1.40
   L-malate + Nicotinamide adenine dinucleotide phosphate -> Carbon dioxide + Nicotinamide adenine dinucleotide phosphate - reduced + Pyruvate  (cytoplasm)
   Genes: PADK2_RS26725

25. phosphoenolpyruvate carboxylase (PPC), EC 4.1.1.31
   Carbon dioxide + Water + Phosphoenolpyruvate -> proton + Oxaloacetate + hydrogenphosphate  (cytoplasm)
   Genes: WP_003103713.1 or PADK2_RS05970

26. Hydroxyacylglutathione Hydrolase (GLYOX), EC 3.1.2.6
   Water + (R)-S-lactoylglutathionate(1-) -> Reduced glutathione + proton + D-lactate  (cytoplasm)
   Genes: PADK2_RS16570 or WP_003087949.1

27. Lactoylglutathione Lyase (LGTHL), EC 4.4.1.5
   Reduced glutathione + methylglyoxal -> (R)-S-lactoylglutathionate(1-)  (cytoplasm)
   Genes: WP_003110007.1 or PADK2_RS06810 or PADK2_RS11925 or PADK2_RS27045 or WP_003101793.1 or PADK2_RS22025 or WP_003112706.1

Genes: WP_014834133.1, WP_003117754.1, PADK2_RS01850, WP_003117412.1, WP_004347719.1, WP_003117844.1, PADK2_RS15720, WP_003088965.1, WP_003102149.1, PADK2_RS04285, WP_003118226.1, PADK2_RS01090, PADK2_RS03795, WP_003118247.1, WP_003118109.1, WP_003101230.1, WP_003101377.1, WP_003098285.1, WP_003086325.1, PADK2_RS28270, PADK2_RS15685, PADK2_RS08850, PADK2_RS06210, WP_003085814.1, PADK2_RS21475, PADK2_RS29340, PADK2_RS05695, PADK2_RS11250, WP_023121510.1, WP_003085122.1, PADK2_RS03075, PADK2_RS20850, PADK2_RS17770, PADK2_RS17760, PADK2_RS17765, WP_003117413.1, PADK2_RS27450, WP_003113749.1, PADK2_RS19885, WP_003118209.1, PADK2_RS28870, PADK2_RS13935, WP_014834086.1, WP_014833990.1, PADK2_RS15075, PADK2_RS20995, PADK2_RS16570, WP_003087949.1, PADK2_RS20500, WP_004343545.1, WP_014834079.1, WP_003110007.1, PADK2_RS06810, PADK2_RS11925, PADK2_RS27045, WP_003101793.1, PADK2_RS22025, WP_003112706.1, PADK2_RS25320, PADK2_RS13400, PADK2_RS26725, PADK2_RS28195, WP_003103713.1, PADK2_RS05970, WP_003100033.1, PADK2_RS27380, PADK2_RS21480, WP_003114221.1